Stanieria-Cyanosphaera (paromita98/RECONSTRUCTION-OF-GENOME-SCALE-METABOLIC-MODEL): methyl tert-butyl ether degradation
Organism: Stanieria cyanosphaera
21 reactions and 1 gene.

1. Acetyl-CoA:acetyl-CoA C-acetyltransferase (rxn00178_c0), EC 2.3.1.9
   2 Acetyl-CoA ⇌ CoA + Acetoacetyl-CoA  (cytosol)
   Genes: NC_019748_1_4786513_4787691

2. (S)-3-Hydroxybutanoyl-CoA:NAD+ oxidoreductase (rxn01451_c0), EC 1.1.1.35
   NAD + (S)-3-Hydroxybutyryl-CoA ⇌ H+ + NADH + Acetoacetyl-CoA  (cytosol)

3. butanoyl-CoA:acetyl-CoA C-butanoyltransferase (rxn00874_c0), EC 2.3.1.9, 2.3.1.16
   Acetyl-CoA + Butyryl-CoA ⇌ CoA + 3-Oxohexanoyl-CoA  (cytosol)

4. (S)-Hydroxyhexanoyl-CoA:NAD+ oxidoreductase (rxn03249_c0), EC 1.1.1.35
   NAD + (S)-Hydroxyhexanoyl-CoA ⇌ H+ + NADH + 3-Oxohexanoyl-CoA  (cytosol)

5. (S)-3-Hydroxyhexadecanoyl-CoA:NAD+ oxidoreductase (rxn03239_c0), EC 1.1.1.35
   NAD + (S)-3-Hydroxyhexadecanoyl-CoA ⇌ H+ + NADH + 3-Oxopalmitoyl-CoA  (cytosol)

6. (S)-3-Hydroxydodecanoyl-CoA:NAD+ oxidoreductase (rxn03242_c0), EC 1.1.1.35
   NAD + (S)-3-Hydroxydodecanoyl-CoA ⇌ H+ + NADH + 3-Oxododecanoyl-CoA  (cytosol)

7. (S)-Hydroxydecanoyl-CoA:NAD+ oxidoreductase (rxn03244_c0), EC 1.1.1.35
   NAD + (S)-Hydroxydecanoyl-CoA ⇌ H+ + NADH + 3-Oxodecanoyl-CoA  (cytosol)

8. (S)-Hydroxyoctanoyl-CoA:NAD+ oxidoreductase (rxn03246_c0), EC 1.1.1.35
   NAD + (S)-Hydroxyoctanoyl-CoA ⇌ H+ + NADH + 3-Oxooctanoyl-CoA  (cytosol)

9. 3alpha,7alpha,24-trihydroxy-5beta-cholestanoyl-CoA:NAD+ oxidoreductase (rxn03287_c0), EC 1.1.1.35
   NAD + 3alpha,7alpha,24-Trihydroxy-5beta-cholestanoyl-CoA ⇌ H+ + NADH + 3alpha,7alpha-Dihydroxy-5beta-24-oxocholestanoyl-CoA  (cytosol)

10. 3alpha,7alpha,12alpha,24-tetrahydroxy-5beta-cholestanoyl-CoA:NAD+ oxidoreductase (rxn03289_c0), EC 1.1.1.35
   NAD + 3alpha,7alpha,12alpha,24-Tetrahydroxy-5beta-cholestanoyl-CoA ⇌ H+ + NADH + 3alpha,7alpha,12alpha-Trihydroxy-5beta-24-oxocholestanoyl-CoA  (cytosol)

11. 3alpha,7alpha,12alpha,24-tetrahydroxy-5beta-cholestanoyl-CoA:NAD+ oxidoreductase (rxn15495_c0), EC 1.1.1.35
   NAD + (24R,25R)-3alpha,7alpha,12alpha,24-Tetrahydroxy-5beta-cholestan-26- oyl-CoA ⇌ H+ + NADH + 3alpha,7alpha,12alpha-Trihydroxy-5beta-24-oxocholestanoyl-CoA  (cytosol)

12. (3S)-3-Hydroxyacyl-CoA:NAD+ oxidoreductase (rxn03860_c0), EC 1.1.1.35
   NAD + (Hydroxymethylphenyl)succinyl-CoA ⇌ H+ + NADH + Benzoylsuccinyl-CoA  (cytosol)

13. (S)-3-hydroxyacyl-CoA:NAD+ oxidoreductase (rxn04750_c0), EC 1.1.1.35
   H+ + NADH + 3-Oxoadipyl-CoA → NAD + (3S)-3-Hydroxyadipyl-CoA  (cytosol)

14. (3S)-3-Hydroxyacyl-CoA:NAD+ oxidoreductase (rxn06037_c0), EC 1.1.1.35
   NAD + (S)-3-Hydroxyacyl-CoA ⇌ H+ + NADH + 3-Oxoacyl-CoA  (cytosol)

15. (S)-3-Hydroxytetradecanoyl-CoA:NAD+ oxidoreductase (rxn06777_c0), EC 1.1.1.35
   H+ + NADH + 3-Oxotetradecanoyl-CoA → NAD + (S)-3-Hydroxytetradecanoyl-CoA  (cytosol)

16. rxn07680 (rxn07680_c0), EC 1.1.1.35
   NAD + 3-Hydroxy-OPC8-CoA ⇌ H+ + NADH + 3-Oxo-OPC8-CoA  (cytosol)

17. rxn07684 (rxn07684_c0), EC 1.1.1.35
   NAD + 3-Hydroxy-OPC6-CoA ⇌ H+ + NADH + 3-Oxo-OPC6-CoA  (cytosol)

18. rxn07688 (rxn07688_c0), EC 1.1.1.35
   NAD + 3-Hydroxy-OPC4-CoA ⇌ H+ + NADH + 3-Oxo-OPC4-CoA  (cytosol)

19. 3-hydroxy-5-methylhex-4-enoyl-CoA:NAD+ oxidoreductase (rxn07883_c0), EC 1.1.1.35
   NAD + 3-Hydroxy-5-methylhex-4-enoyl-CoA ⇌ H+ + NADH + 5-Methyl-3-oxo-4-hexenoyl-CoA  (cytosol)

20. 3-hydroxyacyl-CoA dehydrogenase (3-oxooctadecanoyl-CoA) (rxn08700_c0), EC 1.1.1.35
   NAD + (S)-3-Hydroxyoctadecanoyl-CoA → H+ + NADH + 3-Oxostearoyl-CoA  (cytosol)

21. 3-Hydroxy-2-methylpropanoate:NAD+ oxidoreductase (rxn15510_c0), EC 1.1.1.31
   NAD + (2R)-3-hydroxy-2-methylpropanoate ⇌ H+ + NADH + (2S)-2-methyl-3-oxopropanoate  (cytosol)